# DNA replication - Enterobacter kobei DSM 13645
KEGG pathway ekb03030
Organism: Enterobacter kobei DSM 13645 (Prokaryotes > Bacteria > Enterobacteria > Enterobacter)
Derived from the reference map by orthology, which does not show that the pathway is active here.
Class: Genetic Information Processing > Replication and repair

A complex network of interacting proteins and enzymes is required for DNA replication. Generally, DNA replication follows a multistep enzymatic pathway. At the DNA replication fork, a DNA helicase (DnaB or MCM complex) precedes the DNA synthetic machinery and unwinds the duplex parental DNA in cooperation with the SSB or RPA. On the leading strand, replication occurs continuously in a 5 to 3 direction, whereas on the lagging strand, DNA replication occurs discontinuously by synthesis and joining of short Okazaki fragments. In prokaryotes, the leading strand replication apparatus consists of a DNA polymerase (pol III core), a sliding clamp (beta), and a clamp loader (gamma delta complex). The DNA primase (DnaG) is needed to form RNA primers. Normally, during replication of the lagging-strand DNA template, an RNA primer is removed either by an RNase H or by the 5 to 3 exonuclease activity of DNA pol I, and the DNA ligase joins the Okazaki fragments. In eukaryotes, three DNA polymerases (alpha, delta, and epsilon) have been identified. DNA primase forms a permanent complex with DNA polymerase alpha. PCNA and RFC function as a clamp and a clamp loader. FEN 1 and RNase H1 remove the RNA from the Okazaki fragments and DNA ligase I joins the DNA.

## Genes
BFV64_00010: DNA polymerase III subunit beta [K02338; EC 2.7.7.7]
BFV64_00395: DNA ligase B [K01972; EC 6.5.1.2]
BFV64_01425: replicative DNA helicase [K02314; EC 5.6.2.3]
BFV64_01460: ssDNA-binding protein [K03111]
BFV64_02840: DNA polymerase III subunit psi [K02344; EC 2.7.7.7]
BFV64_03905: ribonuclease HII [K03470; EC 3.1.26.4]
BFV64_03910: DNA polymerase III subunit alpha [K02337; EC 2.7.7.7]
BFV64_04065: ribonuclease HI [K03469; EC 3.1.26.4]
BFV64_04070: DNA polymerase III subunit epsilon [K02342; EC 2.7.7.7]
BFV64_05185: DNA polymerase III subunit gamma/tau [K02343; EC 2.7.7.7]
BFV64_05990: DNA polymerase III subunit delta [K02340; EC 2.7.7.7]
BFV64_07505: helicase [K02314; EC 5.6.2.3]
BFV64_08585: DNA polymerase III subunit delta' [K02341; EC 2.7.7.7]
BFV64_09935: helicase DnaB [K02314; EC 5.6.2.3]
BFV64_13650: DNA polymerase III subunit theta [K02345; EC 2.7.7.7]
ligA (BFV64_16160): DNA ligase (NAD(+)) LigA [K01972; EC 6.5.1.2]
BFV64_19830: DNA primase [K02316; EC 2.7.7.101]
BFV64_20970: DNA polymerase III subunit chi [K02339; EC 2.7.7.7]
BFV64_23320: DNA polymerase I [K02335; EC 2.7.7.7]
